KBase model GCF_000022085.1: Ascorbate and aldarate metabolism
Organism: Methylobacterium nodulans ORS 2060
6 reactions and 4 genes.
The model file names no subsystems; reactions are grouped by the subsystem or pathway that their identifiers have in BiGG, VMH, KEGG or MetaCyc, so a group may be only a fragment of its pathway.

- D-Mucic acid -> H2O + 5-Dehydro-4-deoxy-D-glucarate in the cytosol. galactarate hydro-lyase (5-dehydro-4-deoxy-D-glucarate-forming) (EC 4.2.1.42), encoded by MNOD_RS22085.
- H+ + 5-Dehydro-4-deoxy-D-glucarate -> H2O + CO2 + 2,5-Dioxopentanoate in the cytosol. 5-Dehydro-4-deoxy-D-glucarate hydro-lyase (decarboxylating) (EC 4.2.1.41), encoded by MNOD_RS30505.
- 5-Dehydro-4-deoxy-D-glucarate <-> Pyruvate + Tartronate semialdehyde in the cytosol. 5-Dehydro-4-deoxy-D-glucarate tartronate-semialdehyde-lyase (EC 4.1.2.20), encoded by MNOD_RS08895.
- Pyruvate + Tartronate semialdehyde <-> 2-Dehydro-3-deoxy-D-glucarate in the cytosol. rxn02346 (EC 4.1.2.20), encoded by MNOD_RS08895.
- D-Glucarate -> H2O + 2-Dehydro-3-deoxy-D-glucarate in the cytosol. D-glucarate hydro-lyase (EC 4.2.1.40), encoded by MNOD_RS33510.
- D-Glucarate -> H2O + 5-Dehydro-4-deoxy-D-glucarate in the cytosol. D-Glucarate hydro-lyase (EC 4.2.1.40), encoded by MNOD_RS33510.